Tryptophan metabolism - Aminobacter sp. NyZ550
KEGG pathway amio00380
Organism: Aminobacter sp. NyZ550 (Prokaryotes > Bacteria > Alphaproteobacteria > Aminobacter)
The steps and any description are KEGG's general ones. This genome's genes are matched to them by orthology.
Only part of this genome's gene assignments is listed here.
Class: Metabolism > Amino acid metabolism

Reactions:
- L-Tryptophan => L-Formylkynurenine. L-Tryptophan + Oxygen <=> L-Formylkynurenine (R00678, EC 1.13.11.11). Catalysed by tryptophan 2,3-dioxygenase: kynA (N7E70_029270).
- 3-Hydroxyanthranilate => 2-Amino-3-carboxymuconate semialdehyde. 3-Hydroxyanthranilate + Oxygen <=> 2-Amino-3-carboxymuconate semialdehyde (R02665, EC 1.13.11.6). Catalysed by 3-hydroxyanthranilate 3,4-dioxygenase: N7E70_019625.
- 5-Hydroxy-L-tryptophan => Serotonin. 5-Hydroxy-L-tryptophan <=> Serotonin + CO2 (R02701, EC 4.1.1.28). Catalysed by aromatic-L-amino-acid/L-tryptophan decarboxylase: N7E70_018350.
- L-Tryptophan => Tryptamine. L-Tryptophan <=> Tryptamine + CO2 (R00685, EC 4.1.1.105, 4.1.1.28). Catalysed by aromatic-L-amino-acid/L-tryptophan decarboxylase: N7E70_018350.
- 3-Hydroxyanthranilate => Cinnavalininate. 2 3-Hydroxyanthranilate + 4 Oxygen <=> Cinnavalininate + 2 Superoxide + 2 Hydrogen peroxide + 2 H+ (R02670, EC 1.11.1.21, 1.11.1.6). Catalysed by catalase: N7E70_021935; catalase-peroxidase: katG (N7E70_025455).
- (Indol-3-yl)acetamide => Indole-3-acetate. (Indol-3-yl)acetamide + H2O <=> Indole-3-acetate + Ammonia (R03096, EC 3.5.1.4). Catalysed by amidase: N7E70_001720.
- 3-Indoleacetonitrile => (Indol-3-yl)acetamide. (Indol-3-yl)acetamide <=> 3-Indoleacetonitrile + H2O (R04020, EC 4.2.1.84). Catalysed by nitrile hydratase subunit alpha: nthA (N7E70_013530); nitrile hydratase subunit beta: nthB (N7E70_013535).
- 2-Oxoadipate => Glutaryl-CoA. 2-Oxoadipate + CoA + NAD+ <=> Glutaryl-CoA + CO2 + NADH + H+ (R01933, EC 1.2.1.-). Catalysed by dihydrolipoyl dehydrogenase: lpdA (N7E70_004655), lpdA (N7E70_007840), lpdA (N7E70_018700); 2-oxoglutarate dehydrogenase E2 component (dihydrolipoamide succinyltransferase): odhB (N7E70_004625).
- Crotonoyl-CoA => (S)-3-Hydroxybutanoyl-CoA. (S)-3-Hydroxybutanoyl-CoA <=> Crotonoyl-CoA + H2O (R03026, EC 4.2.1.17). Catalysed by 3-hydroxyacyl-CoA dehydrogenase / enoyl-CoA hydratase / 3-hydroxybutyryl-CoA epimerase: N7E70_026370.
- (S)-3-Hydroxybutanoyl-CoA => Acetoacetyl-CoA. (S)-3-Hydroxybutanoyl-CoA + NAD+ <=> Acetoacetyl-CoA + NADH + H+ (R01975, EC 1.1.1.35). Catalysed by 3-hydroxyacyl-CoA dehydrogenase / enoyl-CoA hydratase / 3-hydroxybutyryl-CoA epimerase: N7E70_026370.
- Acetoacetyl-CoA => Acetyl-CoA. 2 Acetyl-CoA <=> CoA + Acetoacetyl-CoA (R00238, EC 2.3.1.9). Catalysed by acetyl-CoA C-acetyltransferase: N7E70_006135.
- 5-Hydroxykynurenine => 5-Hydroxykynurenamine. 5-Hydroxykynurenamine + CO2 <=> 5-Hydroxykynurenine (R04909, EC 4.1.1.28). Catalysed by aromatic-L-amino-acid/L-tryptophan decarboxylase: N7E70_018350.
